One subsystem of AGORA2 Actinomyces massiliensis 4401292, a genome-scale metabolic model of Actinomyces massiliensis 4401292, version 2.01: 4 reactions and 4 genes.

1. Adenine Phosphoribosyltransferase, EC 2.4.2.7, 2.4.2.8
   Adenine + 5-Phospho-alpha-D-ribose 1-diphosphate → AMP + Diphosphate  (cytosol)
   Genes: W5W_RS0109315

2. Guanine Phosphoribosyltransferase, EC 2.4.2.22, 2.4.2.7, 2.4.2.8
   Guanine + 5-Phospho-alpha-D-ribose 1-diphosphate → GMP + Diphosphate  (cytosol)
   Genes: W5W_RS0104960

3. Hypoxanthine Phosphoribosyltransferase (Hypoxanthine), EC 2.4.2.8
   Hypoxanthine + 5-Phospho-alpha-D-ribose 1-diphosphate → IMP + Diphosphate  (cytosol)
   Genes: W5W_RS0104960

4. uracil phosphoribosyltransferase, EC 2.4.2.9
   5-Phospho-alpha-D-ribose 1-diphosphate + uracil → Diphosphate + UMP  (cytosol)
   Genes: (W5W_RS0109500 or W5W_RS0101435) and W5W_RS0109500

Subsystem: Nucleotide salvage pathway